One subsystem of Path2Models BMID000000142453, a genome-scale metabolic model of Alteromonas macleodii (strain Black Sea 11): 29 reactions and 25 genes.
The model assigns no subsystems; reactions are grouped by the KEGG pathway of their KEGG reaction, so a group may be only a fragment of its pathway. Arrows are two-way because the pipeline did not curate directions.

1. succinyl-CoA:acetoacetate CoA-transferase, EC 2.8.3.5
   acetoacetate + succinyl-CoA(5-) <=> acetoacetyl-CoA(4-) + succinate(2-)  (intracellular)
   Genes: AMBLS11_09210 or AMBLS11_09215
   KEGG R00410

2. Acetyl-CoA:acetyl-CoA C-acetyltransferase, EC 2.3.1.16, 2.3.1.9
   CoA + acetoacetyl-CoA(4-) <=> 2 acetyl-CoA(4-)  (intracellular)
   Genes: AMBLS11_07660 or AMBLS11_07985
   KEGG R00238

3. (S)-3-hydroxy-3-methylglutaryl-CoA acetoacetate-lyase (acetyl-CoA-forming), EC 4.1.3.4
   acetoacetate + acetyl-CoA(4-) <=> (3S)-3-hydroxy-3-methylglutaryl-CoA(5-)  (intracellular)
   Genes: AMBLS11_07630
   KEGG R01360

4. (S)-3-Hydroxy-3-methylglutaryl-CoA hydro-lyase (trans-3-methylglutaconyl-CoA-forming), EC 4.2.1.18
   H2O + 3-methylglutaconyl-CoA <=> (3S)-3-hydroxy-3-methylglutaryl-CoA(5-)  (intracellular)
   Genes: AMBLS11_07640
   KEGG R02085

5. 3-Methylcrotonoyl-CoA:carbon-dioxide ligase (ADP-forming), EC 6.4.1.4
   H(+) + ADP + phosphate + 3-methylglutaconyl-CoA <=> ATP + 3-methylbut-2-enoyl-CoA + bicarbonate  (intracellular)
   Genes: AMBLS11_07635 or AMBLS11_07645
   KEGG R04138

6. 3-Hydroxyisopentyl-CoA hydro-lyase, EC 4.2.1.17
   H2O + 3-methylbut-2-enoyl-CoA <=> 3-hydroxyisovaleryl-CoA  (intracellular)
   Genes: AMBLS11_02585 or AMBLS11_05865 or AMBLS11_11620 or AMBLS11_13355
   KEGG R04137

7. 3-methylbutanoyl-CoA:(acceptor) 2,3-oxidoreductase, EC 1.3.8.4, 1.3.8.7, 1.3.99.10, 1.3.99.3
   H(+) + isovaleryl-CoA + FAD <=> H(+) + FADH2 + 3-methylbut-2-enoyl-CoA  (intracellular)
   Genes: AMBLS11_07650
   KEGG R04095

8. (2S,3S)-3-Hydroxy-2-methylbutanoyl-CoA hydro-liase, EC 4.2.1.17
   H2O + 2-methylbut-2-enoyl-CoA <=> (2S,3S)-3-hydroxy-2-methylbutanoyl-CoA(4-)  (intracellular)
   Genes: AMBLS11_02585 or AMBLS11_05865 or AMBLS11_11620 or AMBLS11_13355
   KEGG R04204

9. (2S,3S)-3-hydroxy-2-methylbutanoyl-CoA:NAD+ oxidoreductase, EC 1.1.1.178, 1.1.1.35
   H(+) + NADH(2-) + 2-methylacetoacetyl-CoA(4-) <=> (2S,3S)-3-hydroxy-2-methylbutanoyl-CoA(4-) + NAD(+)  (intracellular)
   Genes: AMBLS11_02585 or AMBLS11_05865
   KEGG R04203

10. enzyme N6-(dihydrolipoyl)lysine:NAD+ oxidoreductase, EC 1.8.1.4
   H(+) + NADH(2-) + Enzyme N6-(lipoyl)lysine <=> dihydrolipoylprotein + NAD(+)  (intracellular)
   Genes: AMBLS11_13920 or AMBLS11_08910 or AMBLS11_08915 or AMBLS11_09275 or AMBLS11_09280 or AMBLS11_09285 or AMBLS11_13925 or AMBLS11_13930
   KEGG R07618

11. (S)-2-methylbutanoyl-CoA:enzyme N6-(dihydrolipoyl)lysine S-(2-methylbutanoyl)transferase, EC 2.3.1.168
   dihydrolipoylprotein + 2-methylbutanoyl-CoA <=> CoA + [Dihydrolipoyllysine-residue (2-methylpropanoyl)transferase] S-(2-methylbutanoyl)dihydrolipoyllysine  (intracellular)
   Genes: AMBLS11_09285 or AMBLS11_09275 or AMBLS11_09280 or AMBLS11_13920
   KEGG R03174

12. R07604, EC 1.2.4.4
   H(+) + [Dihydrolipoyllysine-residue (2-methylpropanoyl)transferase] S-(2-methylbutanoyl)dihydrolipoyllysine + Thiamine diphosphate <=> 2-Methyl-1-hydroxybutyl-TPP + Enzyme N6-(lipoyl)lysine  (intracellular)
   Genes: AMBLS11_09275 or AMBLS11_09280 or AMBLS11_09285 or AMBLS11_13920
   KEGG R07604

13. R07603, EC 1.2.4.4
   2 H(+) + (S)-3-methyl-2-oxovalerate + Thiamine diphosphate <=> CO(2) + 2-Methyl-1-hydroxybutyl-TPP  (intracellular)
   Genes: AMBLS11_09275 or AMBLS11_09280 or AMBLS11_09285 or AMBLS11_13920
   KEGG R07603

14. R07599, EC 1.2.4.4
   2 H(+) + 3-methyl-2-oxobutanoate + Thiamine diphosphate <=> CO(2) + 2-Methyl-1-hydroxypropyl-TPP  (intracellular)
   Genes: AMBLS11_09275 or AMBLS11_09280
   KEGG R07599

15. R07600, EC 1.2.4.4
   H(+) + [Dihydrolipoyllysine-residue (2-methylpropanoyl)transferase] S-(2-methylpropanoyl)dihydrolipoyllysine + Thiamine diphosphate <=> 2-Methyl-1-hydroxypropyl-TPP + Enzyme N6-(lipoyl)lysine  (intracellular)
   Genes: AMBLS11_09275 or AMBLS11_09280
   KEGG R07600

16. R07602, EC 1.2.4.4
   H(+) + [Dihydrolipoyllysine-residue (2-methylpropanoyl)transferase] S-(3-methylbutanoyl)dihydrolipoyllysine + Thiamine diphosphate <=> 3-Methyl-1-hydroxybutyl-TPP + Enzyme N6-(lipoyl)lysine  (intracellular)
   Genes: AMBLS11_09275 or AMBLS11_09280
   KEGG R07602

17. R07601, EC 1.2.4.4
   2 H(+) + 4-methyl-2-oxopentanoate + Thiamine diphosphate <=> CO(2) + 3-Methyl-1-hydroxybutyl-TPP  (intracellular)
   Genes: AMBLS11_09275 or AMBLS11_09280
   KEGG R07601

18. (S)-Methylmalonate semialdehyde:NAD+ oxidoreductase (CoA-propanoylating), EC 1.2.1.27
   CoA + NAD(+) + (S)-methylmalonate semialdehyde <=> NADH(2-) + CO(2) + propionyl-CoA(4-)  (intracellular)
   Genes: AMBLS11_15330
   KEGG R00935

19. (3R)-beta-leucine:NAD+ oxidoreductase(deaminating), EC 1.4.1.9
   H2O + (3R)-beta-leucine zwitterion + NAD(+) <=> H(+) + NADH(2-) + NH4(+) + 3-oxo-4-methylpentanoate  (intracellular)
   Genes: AMBLS11_05270
   KEGG R03960

20. L-leucine:NAD+ oxidoreductase (deaminating), EC 1.4.1.9
   H(+) + NADH(2-) + NH4(+) + 4-methyl-2-oxopentanoate <=> L-leucine zwitterion + H2O + NAD(+)  (intracellular)
   Genes: AMBLS11_05270 or AMBLS11_01690
   KEGG R01088

21. L-Leucine:2-oxoglutarate aminotransferase, EC 2.6.1.42, 2.6.1.6, 2.6.1.67
   4-methyl-2-oxopentanoate + L-glutamate <=> L-leucine zwitterion + 2-oxoglutarate  (intracellular)
   Genes: AMBLS11_01690 or AMBLS11_05270
   KEGG R01090

22. L-Valine:2-oxoglutarate aminotransferase, EC 2.6.1.42, 2.6.1.6
   3-methyl-2-oxobutanoate + L-glutamate <=> L-valine zwitterion + 2-oxoglutarate  (intracellular)
   Genes: AMBLS11_01690 or AMBLS11_05270 or AMBLS11_10550
   KEGG R01214

23. L-Isoleucine:2-oxoglutarate aminotransferase, EC 2.6.1.42, 2.6.1.67
   2-oxoglutarate + L-isoleucine zwitterion <=> (S)-3-methyl-2-oxovalerate + L-glutamate  (intracellular)
   Genes: AMBLS11_01690 or AMBLS11_05270
   KEGG R02199

24. L-Isoleucine:oxygen oxidoreductase (deaminating), EC 1.4.3.2
   H2O + L-isoleucine zwitterion + dioxygen <=> NH4(+) + hydrogen peroxide + (S)-3-methyl-2-oxovalerate  (intracellular)
   Genes: AMBLS11_01690
   KEGG R02197

25. L-Valine:NAD+ oxidoreductase(deaminating), EC 1.4.1.23, 1.4.1.9
   H(+) + NADH(2-) + NH4(+) + 3-methyl-2-oxobutanoate <=> L-valine zwitterion + H2O + NAD(+)  (intracellular)
   Genes: AMBLS11_05270 or AMBLS11_01690 or AMBLS11_10550
   KEGG R01434

26. 3-Hydroxy-2-methylpropanoate:NAD+ oxidoreductase, EC 1.1.1.31, 1.1.1.35
   3-hydroxy-2-isobutyrate + NAD(+) <=> H(+) + NADH(2-) + (S)-methylmalonate semialdehyde  (intracellular)
   Genes: AMBLS11_02585 or AMBLS11_05865
   KEGG R05066

27. 2-methylpropanoyl-CoA:enzyme N6-(dihydrolipoyl)lysine S-(2-methylpropanoyl)transferase, EC 2.3.1.168
   dihydrolipoylprotein + isobutyryl-CoA <=> CoA + [Dihydrolipoyllysine-residue (2-methylpropanoyl)transferase] S-(2-methylpropanoyl)dihydrolipoyllysine  (intracellular)
   Genes: AMBLS11_09285
   KEGG R02662

28. 3-methylbutanoyl-CoA:enzyme N6-(dihydrolipoyl)lysine S-(3-methylbutanoyl)transferase, EC 2.3.1.168
   dihydrolipoylprotein + isovaleryl-CoA <=> CoA + [Dihydrolipoyllysine-residue (2-methylpropanoyl)transferase] S-(3-methylbutanoyl)dihydrolipoyllysine  (intracellular)
   Genes: AMBLS11_09285
   KEGG R04097

29. (S)-3-Hydroxyisobutyryl-CoA hydro-lyase, EC 4.2.1.17
   H2O + methacrylyl-CoA <=> (S)-3-hydroxyisobutyryl-CoA  (intracellular)
   Genes: AMBLS11_02585 or AMBLS11_05865 or AMBLS11_11620 or AMBLS11_13355
   KEGG R04224

Genes: AMBLS11_13920, AMBLS11_08910, AMBLS11_08915, AMBLS11_09275, AMBLS11_09280, AMBLS11_09285, AMBLS11_13925, AMBLS11_13930, AMBLS11_07660, AMBLS11_07985, AMBLS11_07630, AMBLS11_09210, AMBLS11_09215, AMBLS11_05270, AMBLS11_07640, AMBLS11_07635, AMBLS11_07645, AMBLS11_02585, AMBLS11_05865, AMBLS11_11620, AMBLS11_13355, AMBLS11_07650, AMBLS11_01690, AMBLS11_10550, AMBLS11_15330

Subsystem: Valine, leucine and isoleucine degradation